Benzoate degradation in Polynucleobacter necessarius subsp. asymbioticus (strain DSM 18221 / CIP 109841 / QLW-P1DMWA-1)
Subsystem of Path2Models BMID000000140224, a genome-scale metabolic model of Polynucleobacter necessarius subsp. asymbioticus (strain DSM 18221 / CIP 109841 / QLW-P1DMWA-1). It holds 5 reactions and 7 genes.
The model assigns no subsystems; reactions are grouped by the KEGG pathway of their KEGG reaction, so a group may be only a fragment of its pathway. Arrows are two-way because the pipeline did not curate directions.

- H2O + crotonoyl-CoA(4-) ⇌ (S)-3-hydroxybutanoyl-CoA(4-) in the intracellular. (S)-3-Hydroxybutanoyl-CoA hydro-lyase (EC 4.2.1.-, 4.2.1.116, 4.2.1.17, 4.2.1.55), encoded by PNUC_RS08130.
- H(+) + acetoacetyl-CoA(4-) + NADPH ⇌ (S)-3-hydroxybutanoyl-CoA(4-) + NADP(+) in the intracellular. (S)-3-Hydroxybutanoyl-CoA:NADP+ oxidoreductase (EC 1.1.1.157, 1.1.1.35), encoded by PNUC_RS03915.
- CoA + acetoacetyl-CoA(4-) ⇌ 2 acetyl-CoA(4-) in the intracellular. Acetyl-CoA:acetyl-CoA C-acetyltransferase (EC 2.3.1.16, 2.3.1.9), encoded by PNUC_RS04825 or PNUC_RS07850.
- H(+) + 2-(carboxylatomethyl)-5-oxo-2,5-dihydro-2-furoate(2-) ⇌ CO(2) + 5-oxo-4,5-dihydro-2-furylacetate in the intracellular. 4-Carboxymuconolactone carboxy-lyase (EC 4.1.1.44), encoded by PNUC_RS10605.
- 3-oxoadipate + succinyl-CoA(5-) ⇌ 3-oxoadipyl-CoA(5-) + succinate(2-) in the intracellular. Succinyl-CoA:3-oxoadipate CoA-transferase (EC 2.8.3.6), encoded by PNUC_RS07855 or PNUC_RS07860.

Genes: PNUC_RS08130, PNUC_RS04825, PNUC_RS07850, PNUC_RS10605, PNUC_RS03915, PNUC_RS07855, PNUC_RS07860